One subsystem of SRR9220674.asm1 (Gibbons-Lab/2021_microbiome_course_data), a genome-scale metabolic model of an organism or community that the file does not name: 6 reactions and 7 genes.
The model file names no subsystems; reactions are grouped by the subsystem or pathway that their identifiers have in BiGG, VMH, KEGG or MetaCyc, so a group may be only a fragment of its pathway.

reaction | equation | compartment | EC | gene rule | PMID
Galactose-6-phosphate isomerase | D-Galactose 6-phosphate <-> D-Tagatose 6-phosphate | cytosol | - | k141_61_1 | -
CT6PT | CTP + D-Tagatose 6-phosphate -> CDP + H+ + D-Tagatose 1,6-biphosphate | cytosol | - | k141_17_58 | -
IT6PT | ITP + D-Tagatose 6-phosphate -> H+ + IDP + D-Tagatose 1,6-biphosphate | cytosol | - | k141_60_27 or k141_74_82 | -
UT6PT | D-Tagatose 6-phosphate + UTP -> H+ + D-Tagatose 1,6-biphosphate + UDP | cytosol | - | k141_17_58 | -
Aldose 1-epimerase (galactose) | Beta D-Galactose -> D-Galactose | cytosol | 5.1.3.3 | k141_34_8 or k141_74_85 | -
Galactose 1 phosphate uridylyltransferase | Alpha-D-Galactose 1-phosphate + H+ + UTP <-> Diphosphate + UDPgalactose | cytosol | 2.7.7.10, 2.7.7.64 | k141_25_10 | -

Genes: k141_17_58, k141_61_1, k141_34_8, k141_74_85, k141_25_10, k141_60_27, k141_74_82

Subsystem: Galactose metabolism